thymine degradation in an organism or community that the file does not name
Subsystem of GCA_000828055.2 (dienerlab/2026_strain_course), a genome-scale metabolic model of an organism or community that the file does not name. It holds 5 reactions and 3 genes.

1. N-Carbamoyl-beta-alanine amidohydrolase, EC 3.5.1.6
   H2O + 2 H+ + 3-Ureidopropanoate => CO2 + NH3 + beta-Alanine  (cytosol)
   Genes: CP010523_2_2467 or CP010523_2_3804 or CP010523_2_4145
   KEGG R00905; MetaNetX MNXR96347

2. 3-Ureidoisobutyrate amidohydrolase, EC 3.5.1.6
   H2O + 2 H+ + 3-Ureidoisobutyrate => CO2 + NH3 + 3-Aminoisobutanoate  (cytosol)
   Genes: CP010523_2_2467 or CP010523_2_3804 or CP010523_2_4145

3. alpha-fluoro-beta-ureidopropionic acid amidohydrolase, EC 3.5.1.6
   H2O + 2 H+ + 2-Fluoro-3-ureidopropionic acid => CO2 + NH3 + alpha-Fluoro-beta-alanine  (cytosol)
   Genes: CP010523_2_2467 or CP010523_2_3804 or CP010523_2_4145
   KEGG R08228; MetaNetX MNXR95504

4. 3-Ureidoisobutyrate amidohydrolase, EC 3.5.1.6
   H2O + 2 H+ + 3-Ureidoisobutyrate => CO2 + NH3 + D-3-Amino-isobutanoate  (cytosol)
   Genes: CP010523_2_2467 or CP010523_2_3804 or CP010523_2_4145

5. 3-Ureidoisobutyrate amidohydrolase, EC 3.5.1.6
   H2O + 2 H+ + 3-Ureidoisobutyrate => CO2 + NH3 + L-3-Amino-isobutyrate  (cytosol)
   Genes: CP010523_2_2467 or CP010523_2_3804 or CP010523_2_4145

Genes: CP010523_2_2467, CP010523_2_3804, CP010523_2_4145